One subsystem of output_orthofinder_from_ec042 (PaulineGHG/aucomana), a genome-scale metabolic model of an organism or community that the file does not name: 10 reactions and 15 genes.

1. fumarate hydratase class I, aerobic
   (S)-malate <-> H2O + fumarate  (cytosol)
   Genes: (ECIAI1_1662) or (ECIAI1_1663) or (ECIAI1_4352)

2. fumarate reductase
   an electron-transfer quinone + succinate <-> an electron-transfer quinol + fumarate  (cytosol)
   Genes: (ECIAI1_4390) or (ECIAI1_4391)

3. malate:quinone oxidoreductase
   an electron-transfer quinone + (S)-malate <-> an electron-transfer quinol + oxaloacetate  (cytosol)
   Genes: ECIAI1_2294

4. citrate synthase
   acetyl-CoA + H2O + oxaloacetate -> citrate + coenzyme A + H+  (cytosol)
   Genes: ECIAI1_0694

5. aconitate hydratase 1 (citrate hydro-lyase 1)
   citrate <-> cis-aconitate + H2O  (cytosol)
   Genes: (ECIAI1_0116) or (ECIAI1_1299) or (ECIAI1_0741)

6. cis-aconitate hydratase
   cis-aconitate + H2O <-> D-threo-isocitrate  (cytosol)
   Genes: (ECIAI1_0116) or (ECIAI1_1299) or (ECIAI1_0741)

7. isocitrate dehydrogenase [NADP]
   D-threo-isocitrate + NADP+ <-> 2-oxoglutarate + CO2 + NADPH  (cytosol)
   Genes: ECIAI1_1174

8. 2-oxoglutarate dehydrogenase complex
   2-oxoglutarate + coenzyme A + NAD+ -> succinyl-CoA + CO2 + NADH  (cytosol)
   Genes: ECIAI1_0699

9. succinyl-CoA synthetase beta chain
   succinate + coenzyme A + ATP <-> succinyl-CoA + ADP + phosphate  (cytosol)
   Genes: ECIAI1_0701

10. NAD-dependent malic enzyme
   (S)-malate + NAD+ <-> oxaloacetate + NADH + H+  (cytosol)
   Genes: (ECIAI1_3378) or (ECIAI1_1483)

Genes: ECIAI1_0699, ECIAI1_0116, ECIAI1_1299, ECIAI1_0741, ECIAI1_0694, ECIAI1_1662, ECIAI1_1663, ECIAI1_4352, ECIAI1_1174, ECIAI1_3378, ECIAI1_1483, ECIAI1_2294, ECIAI1_4390, ECIAI1_4391, ECIAI1_0701

Subsystem: TCA cycle I (prokaryotic)